Fatty Acid Degradation in Oscillibacter sp. CAG:155 (metagenomic species pangenome msp_0391)
Subsystem of Gut microbiome atlas model msp_0391, a genome-scale metabolic model of Oscillibacter sp. CAG:155 (metagenomic species pangenome msp_0391). It holds 12 reactions.
The model file names no subsystems; reactions are grouped by the subsystem or pathway that their identifiers have in BiGG, VMH, KEGG or MetaCyc, so a group may be only a fragment of its pathway.

1. Acetyl-CoA:acetyl-CoA C-acetyltransferase (rxn00178), EC 2.3.1.16, 2.3.1.9
   CoA + Acetoacetyl-CoA => 2 Acetyl-CoA  (cytosol)

2. Palmitoyl-CoA:oxygen 2-oxidoreductase (rxn00946), EC 1.3.3.6, 1.3.99.3, 1.3.99.13, 1.3.99.-
   FADH2 + (2E)-Hexadecenoyl-CoA => FAD + Palmitoyl-CoA  (cytosol)

3. (S)-3-Hydroxybutanoyl-CoA:NAD+ oxidoreductase (rxn01451), EC 1.1.1.35, 1.1.1.211
   NADH + H+ + Acetoacetyl-CoA => NAD + (S)-3-Hydroxybutyryl-CoA  (cytosol)

4. (S)-3-Hydroxybutanoyl-CoA hydro-lyase (rxn02167), EC 4.2.1.17
   (S)-3-Hydroxybutyryl-CoA <=> H2O + Crotonyl-CoA  (cytosol)

5. Butanoyl-CoA:oxygen 2-oxidoreductase (rxn00872), EC 1.3.3.6, 1.3.99.2, 1.3.99.3, 1.3.99.-
   Crotonyl-CoA + FADH2 => FAD + Butyryl-CoA  (cytosol)

6. Octanoyl-CoA:oxygen 2-oxidoreductase (rxn02679), EC 1.3.3.6, 1.3.99.3, 1.3.99.13, 1.3.99.-
   FADH2 + (2E)-Octenoyl-CoA => FAD + Octanoyl-CoA  (cytosol)

7. Lauroyl-CoA:(acceptor) 2,3-oxidoreductase (rxn02720), EC 1.3.3.6, 1.3.99.3, 1.3.99.13, 1.3.99.-
   FADH2 + (2E)-Dodecenoyl-CoA => FAD + Lauroyl-CoA  (cytosol)

8. Tetradecanoyl-CoA:(acceptor) 2,3-oxidoreductase (rxn02803), EC 1.3.3.6, 1.3.99.3, 1.3.99.13, 1.3.99.-
   FADH2 + (2E)-Tetradecenoyl-CoA => FAD + Myristoyl-CoA  (cytosol)

9. Hexanoyl-CoA:(acceptor) 2,3-oxidoreductase (rxn03251), EC 1.3.3.6, 1.3.99.2, 1.3.99.3, 1.3.99.13, 1.3.99.-
   FADH2 + (2E)-Hexenoyl-CoA => FAD + Hexanoyl-CoA  (cytosol)

10. Decanoyl-CoA:(acceptor) 2,3-oxidoreductase (rxn03253), EC 1.3.3.6, 1.3.99.3, 1.3.99.13, 1.3.99.-
   FADH2 + (2E)-Decenoyl-CoA => FAD + Decanoyl-CoA  (cytosol)

11. primary_alcohol:NAD+ oxidoreductase (rxn05871), EC 1.1.1.1, 1.1.1.71
   NADH + H+ + RCHO => NAD + 1-Alcohol  (cytosol)

12. Rubredoxin:NAD+ oxidoreductase (rxn06071), EC 1.18.1.1, 1.18.1.4
   NAD + Reduced rubredoxin <=> NADH + H+ + Oxidized rubredoxin  (cytosol)